One subsystem of SRR9205791.asm1 (Gibbons-Lab/2021_microbiome_course_data), a genome-scale metabolic model of an organism or community that the file does not name: 5 reactions and 4 genes.
The model file names no subsystems; reactions are grouped by the subsystem or pathway that their identifiers have in BiGG, VMH, KEGG or MetaCyc, so a group may be only a fragment of its pathway.

- 2,3-Dihydrodipicolinate + H+ + Nicotinamide adenine dinucleotide - reduced → Nicotinamide adenine dinucleotide + 2,3,4,5-Tetrahydrodipicolinate in the cytosol. Dihydrodipicolinate reductase (NADH) reversible (EC 1.3.1.26), encoded by k141_95_106.
- Acetyl-CoA + H2O + 2,3,4,5-Tetrahydrodipicolinate ⇌ Coenzyme A + N-Acetyl-L-2-amino-6-oxopimelate in the cytosol. L-2,3,4,5-tetrahydrodipicolinate N2-acetyltransferase (EC 2.3.1.-, 2.3.1.89), encoded by k141_10_162.
- L-Glutamate + N-Acetyl-L-2-amino-6-oxopimelate ⇌ 2-Oxoglutarate + N6-Acetyl-LL-2,6-diaminoheptanedioate in the cytosol. E N-acetyl-L,L-diaminopimelate aminotransferase (EC 2.6.1.-), encoded by k141_115_38.
- Acetyl-CoA + 2-Oxoglutarate + H2O + 2 H+ ⇌ Coenzyme A + 2 Hydroxybutane 1 2 4 tricarboxylate C7H7O7 in the cytosol. AACT, encoded by k141_45_2.
- Homoisocitrate C7H7O7 + Nicotinamide adenine dinucleotide ⇌ 2 Oxoadipate + CO2 + 3 H+ + Nicotinamide adenine dinucleotide - reduced in the cytosol. HICITD, encoded by k141_45_2.

Subsystem: Lysine biosynthesis